One subsystem of TRUNC_070 (petemeng/metagenomics-best-practices), a genome-scale metabolic model of an organism or community that the file does not name: 5 reactions and 2 genes.

1. L-methionine methanethiol-lyase (deaminating;2-oxobutanoate-forming), EC 4.4.1.11
   H2O + L-Methionine => NH3 + MTTL + 2-Oxobutyrate  (cytosol)
   Genes: TRUNC_070__k141_12914_21 or TRUNC_070__k141_21507_10

2. Selenomethionine methanethiol-lyase (deaminating), EC 4.4.1.1, 4.4.1.28
   H2O + Selenomethionine <=> NH3 + 2-Oxobutyrate + Methaneselenol  (cytosol)
   Genes: TRUNC_070__k141_12914_21 or TRUNC_070__k141_21507_10

3. L-methionine methanethiol-lyase, EC 4.4.1.11
   L-Methionine <=> MTTL + 2-Aminobut-2-enoate  (cytosol)
   Genes: TRUNC_070__k141_12914_21 or TRUNC_070__k141_21507_10

4. 2-Aminobut-2-enoate aminohydrolase (spontaneous), EC 4.4.1.1, 4.4.1.28
   H2O + 2-Aminobut-2-enoate => NH3 + 2-Oxobutyrate  (cytosol)
   Genes: TRUNC_070__k141_12914_21 or TRUNC_070__k141_21507_10

5. 2-iminopropanoate deaminase, EC 3.5.99.10
   H2O + 2-iminiopropanoate => Pyruvate + NH3  (cytosol)

Genes: TRUNC_070__k141_12914_21, TRUNC_070__k141_21507_10

Subsystem: L-methionine degradation II